246787.511 (emmamglass/ProbioticsAndWomensHealth): Pentose and glucuronate interconversions
Organism: Bacteroides cellulosilyticus
24 reactions and 30 genes.
The model file names no subsystems; reactions are grouped by the subsystem or pathway that their identifiers have in BiGG, VMH, KEGG or MetaCyc, so a group may be only a fragment of its pathway.
The model names genes by KEGG entries, such as ppeo:ABE82_04575. These are probably homologs, not this organism's own genes.

reaction | equation | compartment | EC | gene rule | PMID
rxn15188_c: D-xylose:NADP+ 1-oxidoreductase | beta-D-Xylose + NADP <=> D-Xylonolactone + NADPH + H+ | cytosol | 1.1.1.179 | ppeo:ABE82_04575 | -
rxn01751_c: D-Xylonolactone lactonohydrolase | H2O + D-Xylonolactone <=> D-Xylonate + H+ | cytosol | 3.1.1.68 | mor:MOC_1680 | -
rxn03885_c: D-mannonate hydro-lyase | D-Mannonate => 2-keto-3-deoxygluconate + H2O | cytosol | 4.2.1.8 | bcel:BcellWH2_02544 or bcel:BcellWH2_04178 | -
rxn01124_c: 2-Dehydro-3-deoxy-D-gluconate:NAD+ 5-oxidoreductase | NAD + 2-keto-3-deoxygluconate <=> 2,5-Diketo-3-deoxy-D-gluconate + NADH + H+ | cytosol | 1.1.1.125, 1.1.1.127 | bcel:BcellWH2_04177 or cate:C2869_03890 or pus:CKA81_12685 or hsw:Hsw_3937 or psac:PSM36_3419 | -
rxn03043_c: 5-Dehydro-4-deoxy-D-glucuronate ketol-isomerase | 5-Dehydro-4-deoxy-D-glucuronate <=> 2,5-Diketo-3-deoxy-D-gluconate | cytosol | 5.3.1.17 | bcel:BcellWH2_02924 | -
rxn15276_c: Ribitol:NAD+ 2-oxidoreductase | Ribitol + NAD <=> alpha-D-Ribulose + NADH + H+ | cytosol | 1.1.1.56 | malk:MalAC0309_0359 | -
rxn15219_c: ATP:D-ribulose 5-phosphotransferase | alpha-D-Ribulose + ATP <=> ADP + H+ + D-Ribulose5-phosphate | cytosol | 2.7.1.16 | lpl:lp_3556 | -
rxn15210_c: beta-D-glucuronoside glucuronosohydrolase | Glucuronide + H2O <=> Alcohol + beta-D-Glucuronic acid | cytosol | 3.2.1.31 | bis:DXK01_019560 | -
rxn15213_c: D-glucuronate aldose-ketose-isomerase | beta-D-Glucuronic acid <=> D-Fructuronate | cytosol | 5.3.1.12 | bcel:BcellWH2_05449 | -
rxn02089_c: CTP:D-ribitol-5-phosphate cytidylyltransferase | Ribitol 5-phosphate + CTP <=> CDP-ribitol + PPi | cytosol | 2.7.7.40 | bis:DXK01_000925 | -
rxn15245_c: L-Arabinose aldose-ketose-isomerase | alpha-L-Arabinose <=> L-Ribulose | cytosol | 5.3.1.4 | bcel:BcellWH2_02286 or bis:DXK01_019360 | -
rxn01763_c: ATP:L-ribulose 5-phosphotransferase | ATP + L-Ribulose <=> L-ribulose-5-phosphate + ADP + H+ | cytosol | 2.7.1.16 | lpl:lp_3556 | -
rxn04082_c: L-ribulose-5-phosphate 4-epimerase | L-ribulose-5-phosphate <=> D-Xylulose5-phosphate | cytosol | 5.1.3.4 | bcel:BcellWH2_00931 or myr:MYRA21_3191 | -
rxn32122_c: Xylulokinase | ATP + D-Lyxulose <=> ADP + H+ + D-Xylulose5-phosphate | cytosol | 2.7.1.17 | bcel:BcellWH2_05486 | -
rxn33862_c: Ribulose Phosphate 3 Epimerase | L-ribulose-5-phosphate <=> L-Xylulose 5-phosphate | cytosol | 5.-.-.-, 5.1.3.1, 5.1.3.22 | btho:Btheta7330_02645 | -
rxn01122_c: D-Altronate Hydro-Lyase (2-Dehydro-3-Deoxy-D-Gluconate-Forming) | D-Altronate => H2O + 2-keto-3-deoxygluconate | cytosol | 4.2.1.7 | bcel:BcellWH2_05210 | -
rxn01857_c: D-Altronate:NAD+ 3-oxidoreductase | NAD + D-Altronate <=> D-Tagaturonate + NADH + H+ | cytosol | 1.1.1.58 | bcel:BcellWH2_05447 | -
rxn15293_c: D-Galacturonate aldose-ketose-isomerase | galacturonate <=> D-Tagaturonate | cytosol | 5.3.1.12 | bcel:BcellWH2_05449 | -
rxn38835_c: D-xylose aldose-ketose-isomerase | alpha-D-Xylose <=> D-Lyxulose | cytosol | 5.3.1.5 | bcel:BcellWH2_05485 | -
rxn15277_c: D-Lyxose aldose-ketose-isomerase | D-Lyxulose <=> alpha-D-Lyxose | cytosol | 5.3.1.15 | bcel:BcellWH2_01201 | -
rxn37675_c: 2,3-cis-polyol(DPN) dehydrogenase (C3-5) | Xylitol + NAD <=> NADH + H+ + D-Lyxulose | cytosol | 1.1.1.9 | pbs:Plabr_2347 | -
rxn01390_c: Atp:L-Xylulose 1-Phosphotransferase | L-Lyxulose + ATP <=> L-Xylulose 1-phosphate + ADP + H+ | cytosol | 2.7.1.5 | bun:Bun01g_02970 or bcel:BcellWH2_05280 | -
rxn01308_c: L-Xylulose 1-Phosphate Glycolaldehyde-Lyase (Glycerone-Phosphate-Forming) | L-Xylulose 1-phosphate <=> Glycerone-phosphate + Glycolaldehyde | cytosol | 4.1.2.19 | bcel:BcellWH2_02084 | -
rxn03042_c: 4-(4-Deoxy-Alpha-D-Galact-4-Enuronosyl)-D-Galacturonate Lyase | 4-(4-Deoxy-alpha-D-gluc-4-enuronosyl)-D-galacturonate => 2 5-Dehydro-4-deoxy-D-glucuronate | cytosol | 4.2.2.6 | gba:J421_5650 | -